Reactions with no subsystem in Fusobacterium polymorphum
Subsystem of 76857.9 (emmamglass/PATHGENN), a genome-scale metabolic model of Fusobacterium polymorphum. It holds 77 reactions and 84 genes.
Identifiers like fus:HMPREF0409_02231 are KEGG genes, often of other species, which seem to stand in for this genome's matching genes.

reaction | equation | compartment | EC | gene rule | PMID
O3-Acetyl-L-serine acetate-lyase (adding hydrogen sulfide) | H2S2O3 + O-Acetyl-L-serine + trdrd <=> Acetate + Sulfite + L-Cysteine + trdox + H+ | cytosol | 2.5.1.47, 2.5.1.49 | fus:HMPREF0409_02231 or fhw:RN87_04200 or fhw:RN87_10880 or fhw:RN87_09400 | -
Acetate:citrate-(pro-3S)-lyase(thiol-form) ligase (AMP-forming) | Citrate (pro-3S)-lyase (thiol form) + ATP + Acetate <=> Citrate (pro-3S)-lyase (acetyl form) + PPi + AMP + H+ | cytosol | 6.2.1.22 | fne:FSDG_01195 | -
Citrate Oxaloacetate-Lyase (Forming Acetate From The Pro-S Carboxymethyl Group Of Citrate) | Citrate <=> Acetate + Oxaloacetate | cytosol | 4.1.3.6 | fnt:HMPREF0405_01917 or fnt:HMPREF0405_01919 or fnc:HMPREF0946_02024 or fne:FSDG_01197 or fnc:HMPREF0946_00989 or fnt:HMPREF0405_00366 or fnt:HMPREF0405_00365 or fnc:HMPREF0946_00988 | -
Hydrogen Sulfide Nadp Oxidoreductase | 3 H2O + NADP + H2S <=> NADPH + 5 H+ + Sulfite | cytosol | - | fhw:RN87_06700 or fhw:RN87_06705 or fne:FSDG_00522 | -
O-Succinylhomoserine (Thiol)-Lyase | L-Cysteine + O-Succinyl-L-homoserine => Cystathionine + Succinate + H+ | cytosol | 2.5.1.48 | fhw:RN87_10765 | -
Protein biosynthesis | 0.5 L-Alanine + 0.25 L-Arginine + 0.5 L-Asparagine + 0.5 L-Aspartate + 0.05 L-Cysteine + 0.25 L-Glutamine + 0.5 L-Glutamate + 0.5 Glycine + 0.05 L-Histidine + 0.5 L-Isoleucine + 0.5 L-Leucine + 0.5 L-Lysine + 0.25 L-Methionine + 0.5 L-Phenylalanine + 0.25 L-Proline + 0.5 L-Serine + 0.5 L-Threonine + 0.05 L-Tryptophan + 0.25 L-Tyrosine + 0.5 L-Valine + H2O + 20 ATP => Protein biosynthesis + 20 ADP + 20 Phosphate | cytosol | - | - | -
Biomass Reaction | 0.4 Protein biosynthesis + 0.15 RNA transcription + 0.05 DNA replication + 0.05 Lipid + 0.2 Cofactor Pool + 20 H2O + 20 ATP => Biomass + 20 ADP + 20 Phosphate | cytosol | - | - | -
NADH:(quinone-acceptor) oxidoreductase | Vitamin K + NADH + H+ <=> Reduced Vitamin K + NAD | cytosol | 1.6.5.2 | cvi:CV_0290 or dwd:DSCW_49790 or bcz:BCE33L3128 | -
Monocarboxylic acid amide amidohydrolase | Monocarboxylic acid amide + H2O <=> Carboxylic acid + NH3 | cytosol | 3.5.1.4 | vei:Veis_0353 or lagg:B0E33_10030 | -
Udp-N-Acetyl-D-Galactosamine:D-Glucuronyl-N-Acetyl-1,3-Beta-D-Galactosaminylproteoglycan Beta-1,4-N-Acetylgalactosaminyltransferase | D-Glucuronyl-N-acetyl-1,3-beta-D-galactosaminylproteoglycan + UDP-N-acetyl-D-galactosamine <=> N-Acetyl-beta-D-galactosaminyl-1,4-beta-D-glucuronyl-N-acetyl-1,3- beta-D-galactosaminylproteoglycan + UDP | cytosol | 2.4.1.175 | this:HZT40_01845 | -
Alpha-D-Glucuronate:N-Acetyl-Beta-D-Galactosaminyl-(1->4)-Beta-D-Glucuronosyl-Proteoglycan 3-Beta-Glucuronosyltransferase | N-Acetyl-beta-D-galactosaminyl-(1->4)-beta-D- glucuronosylproteoglycan + UDPglucuronate <=> beta-D-Glucuronosyl-(1->3)-N-acetyl-beta-D-galactosaminyl-(1->4)- beta-D-glucuronosylproteoglycan + UDP | cytosol | 2.4.1.226 | this:HZT40_01845 | -
Acetaldehyde oxime hydro-lyase | Aldoxime <=> R-CN + H2O | cytosol | 4.99.1.5 | noh:G5V57_16060 | -
N-Acetylmuramoyl-Ala amidohydrolase | N-Acetylmuramoyl-Ala + H2O <=> N-Acetyl-D-muramoate + L-Alanine | cytosol | 3.5.1.28 | lsg:lse_1436 or fhw:RN87_05245 or fnu:FN0164 or fnc:HMPREF0946_00793 or fne:FSDG_00794 or srq:SR187_6300 | -
3'(2'),5'-BISPHOSPHATE-NUCLEOTIDASE-RXN | Adenosine 3-5-bisphosphate + H2O => Phosphate + AMP | cytosol | 3.1.3.7 | fpla:A4U99_12195 or dat:HRM2_10850 or kst:KSMBR1_2007 or acre:ACRYA_0212 or fnu:FN1011 | -
Acetyl-Coa Carboxylase (Biotin-Dependent) | Carboxybiotin-carboxyl-carrier protein + Acetyl-CoA <=> Holo-[carboxylase] + Malonyl-CoA | cytosol | 6.4.1.2 | fnc:HMPREF0946_01976 or fnt:HMPREF0405_01872 | -
B-Ketoacyl Synthetase (Palmitate, N-C16:0) | 14 NADPH + Acetyl-CoA + 20 H+ + 7 Malonyl-CoA => 6 H2O + 14 NADP + 8 CoA + 7 CO2 + Palmitate | cytosol | - | - | -
Phospholipase A1 (phosphatidate, n-C16:0) (periplasm) | H2O + 1,2-dihexadecanoyl-sn-glycerol 3-phosphate <=> 2-hexadecanoyl-sn-glycerol 3-phosphate + H+ + Palmitate | cytosol | 3.1.1.32 | - | -
Lysophospholipase L2 (2-acylglycerophosphotidate, n-C16:0) | H2O + 2-hexadecanoyl-sn-glycerol 3-phosphate <=> 2 H+ + Glycerol-3-phosphate + Palmitate | cytosol | 3.1.1.5 | - | -
Phosphatidylglycerol synthase (n-C16:0) | Glycerol-3-phosphate + CDP-1,2-dihexadecanoylglycerol <=> Phosphatidylglycerophosphate dihexadecanoyl + CMP | cytosol | 2.7.8.5 | - | -
Lipid composition | 0.005 Phosphatidylglycerophosphate ditetradecanoyl + 0.005 Phosphatidylglycerol dioctadecanoyl + 0.005 Diglucosyl-1,2 dimyristoylglycerol + 0.005 Monoglucosyl-1,2 dimyristoylglycerol + 0.005 Phosphatidylglycerophosphate dihexadecanoyl + 0.005 Diglucosyl-1,2 dipalmitoylglycerol + 0.005 Monoglucosyl-1,2 dipalmitoylglycerol => Lipid | cytosol | - | - | -
Phosphatidylglycerol synthase (n-C14:0) | Glycerol-3-phosphate + CDP-1,2-ditetradecanoylglycerol <=> CMP + Phosphatidylglycerophosphate ditetradecanoyl | cytosol | 2.7.8.5 | - | -
Lysophospholipase L1 (2-acylglycerophosphotidate, n-C18:0) (periplasm) | H2O + 1-octadecanoyl-sn-glycerol 3-phosphate <=> H+ + Glycerol-3-phosphate + ocdca | cytosol | 3.1.1.5 | - | -
Lysophospholipase L2 (2-acylglycerophosphotidate, n-C14:0) | H2O + 2-tetradecanoyl-sn-glycerol 3-phosphate <=> 2 H+ + Glycerol-3-phosphate + Myristic acid | cytosol | 3.1.1.5 | - | -
Phospholipase A1 (phosphatidate, n-C14:0) (periplasm) | H2O + 1,2-ditetradecanoyl-sn-glycerol 3-phosphate <=> Myristic acid + 2-tetradecanoyl-sn-glycerol 3-phosphate + H+ | cytosol | 3.1.1.32 | - | -
Phospholipase A2 (phosphatidate, n-C18:0) (periplasm) | 1,2-dioctadecanoyl-sn-glycerol 3-phosphate + H2O <=> ocdca + 1-octadecanoyl-sn-glycerol 3-phosphate + 2 H+ | cytosol | 3.1.1.4 | - | -
B-Ketoacyl Synthetase (Octadecanoate) | 16 NADPH + Acetyl-CoA + 23 H+ + 8 Malonyl-CoA => 7 H2O + 16 NADP + 9 CoA + 8 CO2 + ocdca | cytosol | - | - | -
CTP:tRNA cytidylyltransferase | tRNA with a 3' cytidine + CTP <=> tRNA with a 3' CC + PPi + H+ | cytosol | 2.7.7.72 | fhw:RN87_10950 or jda:BW727_100661 or tnr:Thena_1247 | -
ATP:tRNA adenylyltransferase | tRNA with a 3' CC + ATP <=> tRNA with a 3' CCA end + PPi + H+ | cytosol | 2.7.7.72 | fhw:RN87_10950 or jda:BW727_100661 or tnr:Thena_1247 | -
Nicotinate Nucleotide Pyrophosphate Phosphoribosyltransferase Carboxylating | 3 Quinolinate + H+ + 5 PRPP => 13 CO + 6 PPi + 3 Nicotinate ribonucleotide | cytosol | - | fus:HMPREF0409_01960 | -
Pled | 2 GTP <=> cdiGMP + 2 PPi + 2 H+ | cytosol | 2.7.7.65 | mbu:Mbur_1899 or ric:BA173_06285 or sua:Saut_0637 or gtl:EP073_00665 or nam:NAMH_0079 or ddf:DEFDS_0225 or dap:Dacet_1843 | -
tRNA-guanine:queuine tRNA-ribosyltransferase | Base Q + tRNA guanine <=> tRNA queuine + Guanine | cytosol | 2.4.2.29 | fnu:FN1481 or psf:PSE_3210 | -
ATP:adenylylsulfate 3'-phosphotransferase | ATP + Adenylylselenate <=> 3'-Phosphoadenylylselenate + ADP + H+ | cytosol | 2.7.1.25 | nmv:NITMOv2_0338 or fpla:A4U99_03100 or rpe:RPE_1761 or azm:DM194_02820 or pmob:HG718_01310 | -
3-Methyl-2-Oxobutanoate:Lipoamide Oxidoreductase(Decarboxylating And Acceptor-2-Methylpropanoylating) | Lipoamide + H+ + 3-Methyl-2-oxobutanoate => S-(2-Methylpropionyl)-dihydrolipoamide + CO2 | cytosol | 1.2.4.4 | vbl:L21SP4_02476 or sta:STHERM_c19760 | -
2-oxoisovalerate dehydrogenase, putative / 3-methyl-2-oxobutanoate dehydrogenase, putative / branched-chain alpha-keto acid dehydrogenase E1 alpha subunit, putative | 2-Oxo-3-methylvalerate + H+ + Lipoamide <=> S-(2-Methylbutanoyl)-dihydrolipoamide + CO2 | cytosol | 1.2.4.4 | vbl:L21SP4_02476 or sta:STHERM_c19760 | -
(S)-2-Acetolactate pyruvate-lyase (carboxylating) | 2-Hydroxyethyl-ThPP + Pyruvate <=> TPP + (2S)-2-hydroxy-2-methyl-3-oxobutanoate | cytosol | 2.2.1.6 | fhw:RN87_01985 or dmi:Desmer_3333 or fhw:RN87_01990 | -
(S)-2-Aceto-2-hydroxybutanoate pyruvate-lyase (carboxylating) | 2-Oxobutyrate + 2-Hydroxyethyl-ThPP <=> TPP + 2-Aceto-2-hydroxybutanoate | cytosol | 2.2.1.6 | fhw:RN87_01985 or dmi:Desmer_3333 or fhw:RN87_01990 | -
2-Acetolactate pyruvate-lyase (carboxylating) | Pyruvate + 2-Hydroxyethyl-ThPP <=> TPP + ALCTT | cytosol | 2.2.1.6 | fhw:RN87_01985 or dmi:Desmer_3333 or fhw:RN87_01990 | -
rxn03282 | 5beta-Cholestane-3alpha,7alpha,26-triol + NAD <=> 3alpha,7alpha-Dihydroxy-5beta-cholestan-26-al + NADH + H+ | cytosol | 1.1.1.1 | thl:TEH_10190 | -
3alpha,7alpha-Dihydroxy-5beta-cholestan-26-al:NAD+ oxidoreductase | H2O + NAD + 3alpha,7alpha-Dihydroxy-5beta-cholestan-26-al <=> 3alpha,7alpha-Dihydroxy-5beta-cholestanate + NADH + 2 H+ | cytosol | 1.2.1.3 | fhw:RN87_05310 | -
precorrin-6Y C5,15-methyltransferase (decarboxylating) | 2 S-Adenosyl-L-methionine + Cobalt-precorrin 6B <=> Cobalt-precorrin 8 + CO2 + 2 S-Adenosyl-homocysteine + H+ | cytosol | 2.1.1.132 | fus:HMPREF0409_00688 or mif:Metin_0155 or fne:FSDG_00500 or cfm:BJL90_05880 | -
2-dehydro-L-idonate:NADP+ 5-oxidoreductase | 2-Dehydro-D-galactonate + NADP <=> 2,5-diketo-D-gluconate + NADPH + H+ | cytosol | 1.1.1.274 | fhw:RN87_04460 | -
[enzyme]-S-sulfanylcysteine:tRNA-uridine sulfurtransferase(ATP-hydrolysing) | tRNA uridine + C15812 + ATP <=> tRNA containing s2U + C15811 + PPi + AMP | cytosol | 2.8.1.4 | fhw:RN87_07095 or fhw:RN87_05840 or fnc:HMPREF0946_01765 or rxy:Rxyl_1354 | -
dTDPglucose 4-epimerase | dTDPglucose <=> dTDP-galactose | cytosol | 5.1.3.2 | fhw:RN87_02310 | -
2-Propyn-1-al:NAD+ oxidoreductase | 2-Propyn-1-al + H2O + NAD <=> Propynoate + NADH + 2 H+ | cytosol | 1.2.1.3 | fhw:RN87_05310 | -
Purine-Nucleoside:Phosphate Ribosyltransferase | Purine + Ribose 1-phosphate => Nebularine + Phosphate | cytosol | 2.4.2.1 | apv:Apar_0977 or fhw:RN87_05250 | -
4-amino-4-deoxy-alpha-L-arabinopyranosyl ditrans,octacis-undecaprenyl phosphate:KDO2-lipid A 4-amino-4-deoxy-alpha-L-arabinopyranosyltransferase | Undecaprenyl phosphate alpha-L-Ara4N + kdo2-lipid a <=> alpha-Kdo-(2->4)-alpha-Kdo-(2->6)-[4-P-L-Ara4N]-lipid A + (2Z,6Z,10Z,14Z,18Z,22Z,26Z,30Z,34E,38E)-3,7,11,15,19,23,27,31,35,39,43-undecamethyltetratetraconta-2,6,10,14,18,22,26,30,34,38,42-undecaen-1-yl phosphate | cytosol | 2.4.2.43 | oaq:DZC78_05535 | -
UDP-glucose:ditrans,octacis-undecaprenyl-phosphate glucose phosphotransferase | (2Z,6Z,10Z,14Z,18Z,22Z,26Z,30Z,34E,38E)-3,7,11,15,19,23,27,31,35,39,43-undecamethyltetratetraconta-2,6,10,14,18,22,26,30,34,38,42-undecaen-1-yl phosphate + UDP-glucose <=> alpha-D-Glucopyranosyl-diphospho-ditrans,octacis-undecaprenol + UMP | cytosol | 2.7.8.31 | met:M446_4990 | -
Undecaprenyl Phosphate-Alpha-L-Ara4N Transferase | Lipid IV(A) + Undecaprenyl phosphate alpha-L-Ara4N <=> Lipid IIA + (2Z,6Z,10Z,14Z,18Z,22Z,26Z,30Z,34E,38E)-3,7,11,15,19,23,27,31,35,39,43-undecamethyltetratetraconta-2,6,10,14,18,22,26,30,34,38,42-undecaen-1-yl phosphate | cytosol | 2.4.2.43 | oaq:DZC78_05535 | -
Undecaprenyl Phosphate-Alpha-L-Ara4N Transferase | kdo2-lipid iva + Undecaprenyl phosphate alpha-L-Ara4N <=> 4'-alpha-L-Ara4N-alpha-KDO-(2->4)-alpha-KDO-(2->6)-lipid IVA + (2Z,6Z,10Z,14Z,18Z,22Z,26Z,30Z,34E,38E)-3,7,11,15,19,23,27,31,35,39,43-undecamethyltetratetraconta-2,6,10,14,18,22,26,30,34,38,42-undecaen-1-yl phosphate | cytosol | 2.4.2.43 | oaq:DZC78_05535 | -
Atp:L-Selenomethione S-Adenosyltransferase | H2O + ATP + Selenomethionine <=> Se-Adenosylselenomethionine + Phosphate + PPi + H+ | cytosol | 2.5.1.6 | fhw:RN87_09840 | -
ATP:N-acetyl-D-glucosamine 1-phosphotransferase | ATP + N-Acetyl-beta-D-glucosamine <=> 2-acetamido-2-deoxy-1-O-phosphonato-alpha-D-glucopyranose + ADP + H+ | cytosol | 2.7.1.162 | psf:PSE_0650 or sgn:SGRA_0649 | -
glutathione-disulfide reductase | NADH + H+ + Oxidized glutathione <=> NAD + 2 GSH | cytosol | 1.8.1.7 | llm:llmg_2331 | -
Cytochrome C Oxidase | 4 Cytochrome c2+ + O2 + 4 H+ <=> 4 Cytochrome c3+ + 2 H2O | cytosol | 1.7.2.1, 1.9.3.1 | hhy:Halhy_4875 | -
Hydrogen-sulfide:ferredoxin oxidoreductase | 7 H+ + Selenite + 6 Reducedferredoxin <=> 3 H2O + Selenide + 6 Oxidizedferredoxin | cytosol | 1.8.7.1 | fhw:RN87_08145 | -
Methanol Hydrogen Peroxide Oxidoreductase | H2O2 + Methanol => Formaldehyde + 2 H2O | cytosol | 1.11.1.21, 1.11.1.6, 1.11.1.7 | rsa:RSal33209_0845 | -
N-acyl-L-homoserine-lactone lactonohydrolase | N-Acyl-L-homoserine lactone + H2O <=> N-Acyl-L-homoserine + H+ | cytosol | 3.1.1.81 | clt:CM240_0848 | -
diacylglycerol kinase (n-C14:0) | 1,2-Diacyl-sn-glycerol ditetradecanoyl + ATP <=> 1,2-ditetradecanoyl-sn-glycerol 3-phosphate + ADP | cytosol | 2.7.1.107 | - | -
CDP-Diacylglycerol pyrophostatase (n-C14:0) | CDP-1,2-ditetradecanoylglycerol + H2O <=> CMP + H+ + 1,2-ditetradecanoyl-sn-glycerol 3-phosphate | cytosol | 3.6.1.26 | - | -
RNA transcription | 0.5 CTP + 0.5 UTP + 2 ATP + 0.5 GTP + H2O => RNA transcription + 2 ADP + 2 Phosphate + PPi | cytosol | - | - | -
diacylglycerol kinase (n-C16:0) | 1,2-Diacyl-sn-glycerol dihexadecanoyl + ATP <=> 1,2-dihexadecanoyl-sn-glycerol 3-phosphate + ADP | cytosol | 2.7.1.107 | - | -
CDP-Diacylglycerol pyrophostatase (n-C16:0) | CDP-1,2-dihexadecanoylglycerol + H2O <=> CMP + H+ + 1,2-dihexadecanoyl-sn-glycerol 3-phosphate | cytosol | 3.6.1.26 | - | -
DNA replication | 0.5 dCTP + TTP + dATP + 0.5 dGTP + 4 ATP + H2O => DNA replication + 4 ADP + 4 Phosphate + PPi | cytosol | - | - | -
Protoporphyrinogen oxidase | 3 O2 + 6 H+ + ProtoporphyrinogenIX <=> 6 H2O + Protoporphyrin | cytosol | 1.3.3.4 | - | -
rxn41598_c | 40 H2O + 40 ATP + N2 + 12 Reduced-ferredoxins <=> 40 ADP + 40 Phosphate + 2 NH3 + 26 H+ + 3 H2 + 12 Oxidized-ferredoxins | cytosol | 1.18.6.2 | - | -
rxn43849_c | 3-Aminobutanoyl-CoA + 2-Oxoglutarate <=> L-Glutamate + Acetoacetyl-CoA | cytosol | 2.6.1.111 | - | -
rxn40643_c | 3 Reduced-flavodoxins + 4 O2 + 2 L-Arginine + 4 H+ <=> 3 Oxidized-flavodoxins + 4 H2O + 2 Citrulline + 2 NO | cytosol | 1.14.14.47 | - | -
Sodium Pump | 2 K+ [extracellular] + 3 Na+ [extracellular] + H2O [extracellular] + ATP [cytosol] <=> 2 K+ [cytosol] + 3 Na+ [cytosol] + ADP [cytosol] + Phosphate [cytosol] + H+ [cytosol] | several | 3.6.3.9, 7.2.2.l | - | -
CTP:Sedoheptulose 7-phosphate 1-phosphotransferase | CTP + Sedoheptulose7-phosphate <=> H+ + CDP + Sedoheptulose 1,7-bisphosphate | cytosol | 2.7.1.11 | - | -
palmitoyl-UDP-glucosyltransferase (monoglucosyl) | UDP-glucose + 1,2-Diacyl-sn-glycerol dihexadecanoyl <=> UDP + Monoglucosyl-1,2 dipalmitoylglycerol | cytosol | - | - | -
palmitoyl-UDP-glucosyltransferase (diglucosyl) | Monoglucosyl-1,2 dipalmitoylglycerol + UDP-glucose <=> Diglucosyl-1,2 dipalmitoylglycerol + UDP | cytosol | - | - | -
Fatty acid oxidation (tetradecanoate) | 6 NADH + PPi + AMP + 7 Acetyl-CoA + 7 H+ + 6 FADH2 => 6 H2O + ATP + 6 NAD + 7 CoA + 6 FAD + Myristic acid | cytosol | - | - | -
Cofactor Pool | 0.005 BIOT + 0.005 PAN + 0.005 Pyridoxol + 0.005 Folate + 0.005 Nicotinamide + 0.005 ABEE + 0.005 Riboflavin + 0.005 Thiamin + 0.005 Co2+ + 0.005 Mn2+ + 0.005 Mg + 0.005 Na+ + 0.005 Ca2+ + 0.005 Fe2+ + 0.005 K+ + 0.005 Cl- + 0.005 Acetyl-CoA + 0.0005 CoA + 0.0005 FAD + 0.005 NAD + 0.005 NADH + 0.005 NADP + 0.005 NADPH + 0.005 ATP + 0.005 ADP + 0.5 Phosphate + 0.005 PPi + 0.005 GTP + 0.005 GDP => Cofactor Pool | cytosol | - | - | -
Deoxycytidine kinase | ATP + Deoxycytidine => H+ + dCMP + dGDP | cytosol | 2.7.1.74 | - | -
myristoyl-UDP-glucosyltransferase (monoglucosyl) | UDP-glucose + 1,2-Diacyl-sn-glycerol ditetradecanoyl <=> UDP + Monoglucosyl-1,2 dimyristoylglycerol | cytosol | - | - | -
myristoyl-UDP-glucosyltransferase (diglucosyl) | UDP-glucose + Monoglucosyl-1,2 dimyristoylglycerol <=> UDP + Diglucosyl-1,2 dimyristoylglycerol | cytosol | - | - | -
cardiolipin hydrolase (periplasm, n-C18:0) | cardiolipin tetraoctadecanoyl + H2O <=> 1,2-dioctadecanoyl-sn-glycerol 3-phosphate + Phosphatidylglycerol dioctadecanoyl | cytosol | - | - | -
cardiolipin synthase (periplasmic, n-C18:0) | 2 Phosphatidylglycerol dioctadecanoyl <=> Glycerol + cardiolipin tetraoctadecanoyl | cytosol | - | - | -